One subsystem of iUMN146_1321 (pascalaldo/bigg_models_data), a genome-scale metabolic model of an organism or community that the file does not name: 134 reactions and 53 genes.

- H+ + Acetoacetyl-ACP + NADPH ⇌ NADP+ + (3R)-3-Hydroxyacyl-[acyl-carrier protein] in the cytosol. 3-oxoacyl-[acyl-carrier-protein] reductase (n-C4:0) (EC 1.1.1.100), encoded by UM146_11860.
- (3R)-3-Hydroxyacyl-[acyl-carrier protein] → But-2-enoyl-[acyl-carrier protein] + H2O in the cytosol. 3-hydroxyacyl-[acyl-carrier-protein] dehydratase (n-C4:0) (EC 4.2.1.58), encoded by UM146_12805 or UM146_23705.
- NADH + But-2-enoyl-[acyl-carrier protein] + H+ → NAD+ + Butyryl-ACP (n-C4:0ACP) in the cytosol. enoyl-[acyl-carrier-protein] reductase (NADH) (n-C4:0) (EC 2.3.1.-), encoded by UM146_10320.
- Malonyl-[acyl-carrier protein] + Butyryl-ACP (n-C4:0ACP) + H+ → acyl carrier protein + CO2 + 3-Oxohexanoyl-[acyl-carrier protein] in the cytosol. 3-oxoacyl-[acyl-carrier-protein] synthase (n-C6:0) (EC 2.3.1.86), encoded by UM146_11850 or UM146_05195.
- H+ + 3-Oxohexanoyl-[acyl-carrier protein] + NADPH ⇌ (R)-3-Hydroxyhexanoyl-[acyl-carrier protein] + NADP+ in the cytosol. 3-oxoacyl-[acyl-carrier-protein] reductase (n-C6:0) (EC 1.1.1.100, 2.3.1.-, 2.3.1.85), encoded by UM146_11860.
- (R)-3-Hydroxyhexanoyl-[acyl-carrier protein] → H2O + trans-Hex-2-enoyl-[acyl-carrier protein] in the cytosol. 3-hydroxyacyl-[acyl-carrier-protein] dehydratase (n-C6:0) (EC 2.3.1.-, 2.3.1.85, 2.3.1.86), encoded by UM146_12805 or UM146_23705.
- NADH + H+ + trans-Hex-2-enoyl-[acyl-carrier protein] → NAD+ + Hexanoyl-ACP (n-C6:0ACP) in the cytosol. enoyl-[acyl-carrier-protein] reductase (NADH) (n-C6:0) (EC 2.3.1.-), encoded by UM146_10320.
- Hexanoyl-ACP (n-C6:0ACP) + Malonyl-[acyl-carrier protein] + H+ → acyl carrier protein + CO2 + 3-Oxooctanoyl-[acyl-carrier protein] in the cytosol. 3-oxoacyl-[acyl-carrier-protein] synthase (n-C8:0) (EC 2.3.1.86), encoded by UM146_05195 or UM146_11850.
- 3-Oxooctanoyl-[acyl-carrier protein] + H+ + NADPH ⇌ NADP+ + (R)-3-Hydroxyoctanoyl-[acyl-carrier protein] in the cytosol. 3-oxoacyl-[acyl-carrier-protein] reductase (n-C8:0) (EC 1.1.1.100, 2.3.1.-, 2.3.1.85), encoded by UM146_11860.
- (R)-3-Hydroxyoctanoyl-[acyl-carrier protein] → trans-Oct-2-enoyl-[acyl-carrier protein] + H2O in the cytosol. 3-hydroxyacyl-[acyl-carrier-protein] dehydratase (n-C8:0) (EC 2.3.1.-, 2.3.1.85, 2.3.1.86), encoded by UM146_12805 or UM146_23705.
- trans-Oct-2-enoyl-[acyl-carrier protein] + NADH + H+ → Octanoyl-ACP (n-C8:0ACP) + NAD+ in the cytosol. enoyl-[acyl-carrier-protein] reductase (NADH) (n-C8:0) (EC 2.3.1.-), encoded by UM146_10320.
- Malonyl-[acyl-carrier protein] + Octanoyl-ACP (n-C8:0ACP) + H+ → acyl carrier protein + CO2 + 3-Oxodecanoyl-[acyl-carrier protein] in the cytosol. 3-oxoacyl-[acyl-carrier-protein] synthase (n-C10:0) (EC 2.3.1.86), encoded by UM146_05195 or UM146_11850.
- 3-Oxodecanoyl-[acyl-carrier protein] + H+ + NADPH ⇌ (R)-3-Hydroxydecanoyl-[acyl-carrier protein] + NADP+ in the cytosol. 3-oxoacyl-[acyl-carrier-protein] reductase (n-C10:0) (EC 1.1.1.100, 2.3.1.-, 2.3.1.85), encoded by UM146_11860.
- (R)-3-Hydroxydecanoyl-[acyl-carrier protein] → trans-Dec-2-enoyl-[acyl-carrier protein] + H2O in the cytosol. 3-hydroxyacyl-[acyl-carrier-protein] dehydratase (n-C10:0) (EC 2.3.1.-, 2.3.1.85, 2.3.1.86), encoded by UM146_12805 or UM146_23705.
- trans-Dec-2-enoyl-[acyl-carrier protein] + NADH + H+ → NAD+ + Decanoyl-ACP (n-C10:0ACP) in the cytosol. enoyl-[acyl-carrier-protein] reductase (NADH) (n-C10:0) (EC 2.3.1.-), encoded by UM146_10320.
- Malonyl-[acyl-carrier protein] + H+ + Decanoyl-ACP (n-C10:0ACP) → acyl carrier protein + CO2 + 3-Oxododecanoyl-[acyl-carrier protein] in the cytosol. 3-oxoacyl-[acyl-carrier-protein] synthase (n-C12:0) (EC 2.3.1.86), encoded by UM146_11850 or UM146_05195.
- H+ + 3-Oxododecanoyl-[acyl-carrier protein] + NADPH ⇌ (R)-3-Hydroxydodecanoyl-[acyl-carrier protein] + NADP+ in the cytosol. 3-oxoacyl-[acyl-carrier-protein] reductase (n-C12:0) (EC 1.1.1.100, 2.3.1.-, 2.3.1.85), encoded by UM146_11860.
- (R)-3-Hydroxydodecanoyl-[acyl-carrier protein] → trans-Dodec-2-enoyl-[acyl-carrier protein] + H2O in the cytosol. 3-hydroxyacyl-[acyl-carrier-protein] dehydratase (n-C12:0) (EC 2.3.1.-, 2.3.1.85, 2.3.1.86), encoded by UM146_23705 or UM146_12805.
- trans-Dodec-2-enoyl-[acyl-carrier protein] + NADH + H+ → NAD+ + Dodecanoyl-ACP (n-C12:0ACP) in the cytosol. enoyl-[acyl-carrier-protein] reductase (NADH) (n-C12:0) (EC 2.3.1.-), encoded by UM146_10320.
- H+ + Malonyl-[acyl-carrier protein] + Dodecanoyl-ACP (n-C12:0ACP) → 3-Oxotetradecanoyl-[acyl-carrier protein] + acyl carrier protein + CO2 in the cytosol. 3-oxoacyl-[acyl-carrier-protein] synthase (n-C14:0) (EC 2.3.1.86), encoded by UM146_05195 or UM146_11850.
- 3-Oxotetradecanoyl-[acyl-carrier protein] + H+ + NADPH ⇌ (R)-3-Hydroxytetradecanoyl-[acyl-carrier protein] + NADP+ in the cytosol. 3-oxoacyl-[acyl-carrier-protein] reductase (n-C14:0) (EC 1.1.1.100, 2.3.1.-, 2.3.1.85), encoded by UM146_11860.
- (R)-3-Hydroxytetradecanoyl-[acyl-carrier protein] → trans-Tetradec-2-enoyl-[acyl-carrier protein] + H2O in the cytosol. 3-hydroxyacyl-[acyl-carrier-protein] dehydratase (n-C14:0) (EC 2.3.1.-, 2.3.1.85, 2.3.1.86), encoded by UM146_12805 or UM146_23705.
- NADH + H+ + trans-Tetradec-2-enoyl-[acyl-carrier protein] → NAD+ + Myristoyl-ACP (n-C14:0ACP) in the cytosol. enoyl-[acyl-carrier-protein] reductase (NADH) (n-C14:0) (EC 2.3.1.-), encoded by UM146_10320.
- Malonyl-[acyl-carrier protein] + Myristoyl-ACP (n-C14:0ACP) + H+ → acyl carrier protein + CO2 + 3-Oxohexadecanoyl-[acyl-carrier protein] in the cytosol. 3-oxoacyl-[acyl-carrier-protein] synthase (n-C16:0) (EC 2.3.1.86), encoded by UM146_05195 or UM146_11850.
- 3-Oxohexadecanoyl-[acyl-carrier protein] + H+ + NADPH ⇌ NADP+ + R-3-hydroxypalmitoyl-[acyl-carrier protein] in the cytosol. 3-oxoacyl-[acyl-carrier-protein] reductase (n-C16:0) (EC 1.1.1.100, 2.3.1.-, 2.3.1.85), encoded by UM146_11860.
- R-3-hydroxypalmitoyl-[acyl-carrier protein] → trans-Hexadec-2-enoyl-[acyl-carrier protein] + H2O in the cytosol. 3-hydroxyacyl-[acyl-carrier-protein] dehydratase (n-C16:0) (EC 2.3.1.-, 2.3.1.85, 2.3.1.86), encoded by UM146_12805 or UM146_23705.
- H+ + NADH + trans-Hexadec-2-enoyl-[acyl-carrier protein] → NAD+ + Palmitoyl-ACP (n-C16:0ACP) in the cytosol. enoyl-[acyl-carrier-protein] reductase (NADH) (n-C16:0) (EC 1.3.1.9), encoded by UM146_10320.
- Malonyl-[acyl-carrier protein] + H+ + Palmitoyl-ACP (n-C16:0ACP) → acyl carrier protein + CO2 + 3-Oxooctadecanoyl-[acyl-carrier protein] in the cytosol. 3-oxoacyl-[acyl-carrier-protein] synthase (n-C18:0) (EC 2.3.1.41), encoded by UM146_11850 or UM146_05195.
- 3-Oxooctadecanoyl-[acyl-carrier protein] + H+ + NADPH ⇌ NADP+ + (R)-3-Hydroxyoctadecanoyl-[acyl-carrier protein] in the cytosol. 3-oxoacyl-[acyl-carrier-protein] reductase (n-C18:0) (EC 1.1.1.100), encoded by UM146_11860.
- (R)-3-Hydroxyoctadecanoyl-[acyl-carrier protein] → trans-octadec-2-enoyl-[acyl-carrier protein] + H2O in the cytosol. 3-hydroxyacyl-[acyl-carrier-protein] dehydratase (n-C18:0) (EC 2.3.1.-, 4.2.1.-, 4.2.1.61), encoded by UM146_12805 or UM146_23705.
- H+ + NADH + trans-octadec-2-enoyl-[acyl-carrier protein] → NAD+ + Octadecanoyl-ACP (n-C18:0ACP) in the cytosol. enoyl-[acyl-carrier-protein] reductase (NADH) (n-C18:0) (EC 1.3.1.9), encoded by UM146_10320.
- trans-octadec-2-enoyl-[acyl-carrier protein] + H+ + NADPH → Octadecanoyl-ACP (n-C18:0ACP) + NADP+ in the cytosol. enoyl-[acyl-carrier-protein] reductase (NADPH) (n-C18:0) (EC 1.3.1.10), encoded by UM146_10320.
- acyl carrier protein + tetradecanoate (n-C14:0) + ATP → AMP + Myristoyl-ACP (n-C14:0ACP) + Diphosphate in the cytosol. acyl-[acyl-carrier-protein] synthetase (n-C14:0) (EC 6.2.1.20), encoded by UM146_02245 and UM146_11855.
- H2O + Myristoyl-ACP (n-C14:0ACP) → acyl carrier protein + tetradecanoate (n-C14:0) + H+ in the cytosol. fatty-acyl-ACP hydrolase (EC 3.1.2.14), encoded by UM146_15340.
- acyl carrier protein + tetradecenoate (n-C14:1) + ATP → AMP + cis-tetradec-7-enoyl-[acyl-carrier protein] (n-C14:1) + Diphosphate in the cytosol. acyl-[acyl-carrier-protein] synthetase  (n-C14:1) (EC 6.2.1.20), encoded by UM146_02245 and UM146_11855.
- Malonyl-[acyl-carrier protein] + H+ + cis-tetradec-7-enoyl-[acyl-carrier protein] (n-C14:1) → acyl carrier protein + CO2 + 3-oxo-cis-palm-9-eoyl-[acyl-carrier protein] in the cytosol. 3-oxoacyl-[acyl-carrier-protein] synthase (n-C16:1) (EC 2.3.1.41), encoded by UM146_05195.
- 3-oxo-cis-palm-9-eoyl-[acyl-carrier protein] + H+ + NADPH → NADP+ + (R)-3-hydroxy-cis-palm-9-eoyl-[acyl-carrier protein] in the cytosol. 3-oxoacyl-[acyl-carrier-protein] reductase (n-C16:1) (EC 1.1.1.100), encoded by UM146_11860.
- (R)-3-hydroxy-cis-palm-9-eoyl-[acyl-carrier protein] → H2O + trans-3-cis-9-palmitoleoyl-[acyl-carrier protein] in the cytosol. 3-hydroxyacyl-[acyl-carrier-protein] dehydratase (n-C16:1) (EC 4.2.1.61), encoded by UM146_23705 or UM146_12805.
- H+ + NADH + trans-3-cis-9-palmitoleoyl-[acyl-carrier protein] → NAD+ + cis-hexadec-9-enoyl-[acyl-carrier protein] (n-C16:1) in the cytosol. enoyl-[acyl-carrier-protein] reductase (NADH) (n-C16:1) (EC 1.3.1.9), encoded by UM146_10320.
- H+ + Malonyl-[acyl-carrier protein] + cis-hexadec-9-enoyl-[acyl-carrier protein] (n-C16:1) → acyl carrier protein + 3-oxo-cis-vacc-11-enoyl-[acyl-carrier protein] + CO2 in the cytosol. 3-oxoacyl-[acyl-carrier-protein] synthase (n-C18:1) (EC 2.3.1.179), encoded by UM146_11850.
- H+ + 3-oxo-cis-vacc-11-enoyl-[acyl-carrier protein] + NADPH → NADP+ + (R)-3-hydroxy-cis-vacc-11-enoyl-[acyl-carrier protein] in the cytosol. 3-oxoacyl-[acyl-carrier-protein] reductase (n-C18:1) (EC 1.1.1.100), encoded by UM146_11860.
- (R)-3-hydroxy-cis-vacc-11-enoyl-[acyl-carrier protein] → H2O + trans-3-cis-11-vacceoyl-[acyl-carrier protein] in the cytosol. 3-hydroxyacyl-[acyl-carrier-protein] dehydratase (n-C18:1) (EC 4.2.1.61), encoded by UM146_12805 or UM146_23705.
- trans-3-cis-11-vacceoyl-[acyl-carrier protein] + NADH + H+ → NAD+ + cis-octadec-11-enoyl-[acyl-carrier protein] (n-C18:1) in the cytosol. enoyl-[acyl-carrier-protein] reductase (NADH) (n-C18:1) (EC 1.3.1.9), encoded by UM146_10320.
- trans-3-cis-11-vacceoyl-[acyl-carrier protein] + H+ + NADPH → NADP+ + cis-octadec-11-enoyl-[acyl-carrier protein] (n-C18:1) in the cytosol. enoyl-[acyl-carrier-protein] reductase (NADPH) (n-C18:1) (EC 1.3.1.10), encoded by UM146_10320.
- acyl carrier protein + Hexadecanoate (n-C16:0) + ATP → AMP + Diphosphate + Palmitoyl-ACP (n-C16:0ACP) in the cytosol. acyl-[acyl-carrier-protein] synthetase  (n-C16:0) (EC 6.2.1.20), encoded by UM146_02245 and UM146_11855.
- H2O + Palmitoyl-ACP (n-C16:0ACP) → acyl carrier protein + Hexadecanoate (n-C16:0) + H+ in the cytosol. fatty-acyl-ACP hydrolase (EC 3.1.2.14), encoded by UM146_15340.
- acyl carrier protein + Hexadecenoate (n-C16:1) + ATP → AMP + Diphosphate + cis-hexadec-9-enoyl-[acyl-carrier protein] (n-C16:1) in the cytosol. acyl-[acyl-carrier-protein] synthetase  (n-C16:1), encoded by UM146_02245 and UM146_11855.
- cis-hexadec-9-enoyl-[acyl-carrier protein] (n-C16:1) + H2O → acyl carrier protein + H+ + Hexadecenoate (n-C16:1) in the cytosol. fatty-acyl-ACP hydrolase (EC 3.1.2.14), encoded by UM146_15340.
- octadecenoate (n-C18:1) + acyl carrier protein + ATP → cis-octadec-11-enoyl-[acyl-carrier protein] (n-C18:1) + AMP + Diphosphate in the cytosol. acyl-[acyl-carrier-protein] synthetase  (n-C18:1), encoded by UM146_02245 and UM146_11855.
- acyl carrier protein + octadecanoate (n-C18:0) + ATP → AMP + Diphosphate + Octadecanoyl-ACP (n-C18:0ACP) in the cytosol. acyl-[acyl-carrier-protein] synthetase  (n-C18:0) (EC 6.2.1.20), encoded by UM146_02245 and UM146_11855.
- acyl carrier protein + Dodecanoate (n-C12:0) + ATP → AMP + Diphosphate + Dodecanoyl-ACP (n-C12:0ACP) in the cytosol. acyl-[acyl-carrier-protein] synthetase  (n-C12:0) (EC 6.2.1.), encoded by UM146_02245 and UM146_11855.
- H2O + Dodecanoyl-ACP (n-C12:0ACP) → acyl carrier protein + Dodecanoate (n-C12:0) + H+ in the cytosol. fatty-acyl-ACP hydrolase (EC 3.1.2.21), encoded by UM146_15340.
- acyl carrier protein + Decanoate (n-C10:0) + ATP → AMP + Diphosphate + Decanoyl-ACP (n-C10:0ACP) in the cytosol. acyl-[acyl-carrier-protein] synthetase  (n-C10:0) (EC 6.2.1.20), encoded by UM146_02245 and UM146_11855.
- H2O + Decanoyl-ACP (n-C10:0ACP) → acyl carrier protein + Decanoate (n-C10:0) + H+ in the cytosol. fatty-acyl-ACP hydrolase (EC 3.1.2.21), encoded by UM146_15340.
- octanoate (n-C8:0) + acyl carrier protein + ATP → Octanoyl-ACP (n-C8:0ACP) + AMP + Diphosphate in the cytosol. acyl-[acyl-carrier-protein] synthetase  (n-C8:0) (EC 6.2.1.), encoded by UM146_02245 and UM146_11855.
- H2O + Octanoyl-ACP (n-C8:0ACP) → octanoate (n-C8:0) + acyl carrier protein + H+ in the cytosol. fatty-acyl-ACP hydrolase (EC 3.1.2.21), encoded by UM146_15340.
- H+ + trans-3-cis-9-palmitoleoyl-[acyl-carrier protein] + NADPH → NADP+ + cis-hexadec-9-enoyl-[acyl-carrier protein] (n-C16:1) in the cytosol. enoyl-[acyl-carrier-protein] reductase (NADPH) (n-C16:1) (EC 1.3.1.10), encoded by UM146_10320.
- H2O + cis-tetradec-7-enoyl-[acyl-carrier protein] (n-C14:1) → acyl carrier protein + H+ + tetradecenoate (n-C14:1) in the cytosol. fatty-acyl-ACP hydrolase (EC 3.1.2.14), encoded by UM146_15340.
- H+ + trans-Hexadec-2-enoyl-[acyl-carrier protein] + NADPH → NADP+ + Palmitoyl-ACP (n-C16:0ACP) in the cytosol. enoyl-[acyl-carrier-protein] reductase (NADPH) (n-C16:0) (EC 1.3.1.10), encoded by UM146_10320.
- H+ + trans-Tetradec-2-enoyl-[acyl-carrier protein] + NADPH → NADP+ + Myristoyl-ACP (n-C14:0ACP) in the cytosol. enoyl-[acyl-carrier-protein] reductase (NADPH) (n-C14:0) (EC 2.3.1.86), encoded by UM146_10320.
- trans-Dodec-2-enoyl-[acyl-carrier protein] + H+ + NADPH → NADP+ + Dodecanoyl-ACP (n-C12:0ACP) in the cytosol. enoyl-[acyl-carrier-protein] reductase (NADPH) (n-C12:0) (EC 2.3.1.86), encoded by UM146_10320.
- trans-Dec-2-enoyl-[acyl-carrier protein] + H+ + NADPH → NADP+ + Decanoyl-ACP (n-C10:0ACP) in the cytosol. enoyl-[acyl-carrier-protein] reductase (NADPH) (n-C10:0) (EC 2.3.1.86), encoded by UM146_10320.
- trans-Dec-2-enoyl-[acyl-carrier protein] ⇌ cis-dec-3-enoyl-[acyl-carrier protein] (n-C10:1) in the cytosol. trans-2-decenoyl-ACP isomerase, encoded by UM146_12805.
- Malonyl-[acyl-carrier protein] + H+ + cis-dec-3-enoyl-[acyl-carrier protein] (n-C10:1) → acyl carrier protein + CO2 + 3-oxo-cis-dodec-5-enoyl-[acyl-carrier protein] in the cytosol. 3-oxoacyl-[acyl-carrier-protein] synthase (n-C12:1) (EC 2.3.1.41), encoded by UM146_05195.
- 3-oxo-cis-dodec-5-enoyl-[acyl-carrier protein] + H+ + NADPH → NADP+ + (R)-3-hydroxy-cis-dodec-5-enoyl-[acyl-carrier protein] in the cytosol. 3-oxoacyl-[acyl-carrier-protein] reductase (n-C12:1) (EC 1.1.1.100), encoded by UM146_11860.
- (R)-3-hydroxy-cis-dodec-5-enoyl-[acyl-carrier protein] → trans-3-cis-5-dodecenoyl-[acyl-carrier protein] + H2O in the cytosol. 3-hydroxyacyl-[acyl-carrier-protein] dehydratase (n-C12:1) (EC 4.2.1.61), encoded by UM146_23705 or UM146_12805.
- trans-3-cis-5-dodecenoyl-[acyl-carrier protein] + NADH + H+ → cis-dodec-5-enoyl-[acyl-carrier protein] (n-C12:1) + NAD+ in the cytosol. enoyl-[acyl-carrier-protein] reductase (NADH) (n-C12:1) (EC 1.3.1.9), encoded by UM146_10320.
- cis-dodec-5-enoyl-[acyl-carrier protein] (n-C12:1) + Malonyl-[acyl-carrier protein] + H+ → 3-oxo-cis-myristol-7-eoyl-[acyl-carrier protein] + acyl carrier protein + CO2 in the cytosol. 3-oxoacyl-[acyl-carrier-protein] synthase (n-C14:1) (EC 2.3.1.41), encoded by UM146_05195.
- 3-oxo-cis-myristol-7-eoyl-[acyl-carrier protein] + H+ + NADPH → NADP+ + (R)-3-hydroxy-cis-myristol-7-eoyl-[acyl-carrier protein] in the cytosol. 3-oxoacyl-[acyl-carrier-protein] reductase (n-C14:1) (EC 1.1.1.100), encoded by UM146_11860.
- (R)-3-hydroxy-cis-myristol-7-eoyl-[acyl-carrier protein] → trans-3-cis-7-myristoleoyl-[acyl-carrier protein] + H2O in the cytosol. 3-hydroxyacyl-[acyl-carrier-protein] dehydratase (n-C14:1) (EC 4.2.1.61), encoded by UM146_12805 or UM146_23705.
- trans-3-cis-7-myristoleoyl-[acyl-carrier protein] + NADH + H+ → NAD+ + cis-tetradec-7-enoyl-[acyl-carrier protein] (n-C14:1) in the cytosol. enoyl-[acyl-carrier-protein] reductase (NADH) (n-C14:1) (EC 1.3.1.9), encoded by UM146_10320.
- trans-3-cis-7-myristoleoyl-[acyl-carrier protein] + H+ + NADPH → NADP+ + cis-tetradec-7-enoyl-[acyl-carrier protein] (n-C14:1) in the cytosol. enoyl-[acyl-carrier-protein] reductase (NADPH) (n-C14:1) (EC 1.3.1.10), encoded by UM146_10320.
- trans-3-cis-5-dodecenoyl-[acyl-carrier protein] + H+ + NADPH → cis-dodec-5-enoyl-[acyl-carrier protein] (n-C12:1) + NADP+ in the cytosol. enoyl-[acyl-carrier-protein] reductase (NADPH) (n-C12:1) (EC 1.3.1.10), encoded by UM146_10320.
- trans-Oct-2-enoyl-[acyl-carrier protein] + H+ + NADPH → Octanoyl-ACP (n-C8:0ACP) + NADP+ in the cytosol. enoyl-[acyl-carrier-protein] reductase (NADPH) (n-C8:0) (EC 2.3.1.86), encoded by UM146_10320.
- H+ + trans-Hex-2-enoyl-[acyl-carrier protein] + NADPH → NADP+ + Hexanoyl-ACP (n-C6:0ACP) in the cytosol. enoyl-[acyl-carrier-protein] reductase (NADPH) (n-C6:0) (EC 2.3.1.86), encoded by UM146_10320.
- But-2-enoyl-[acyl-carrier protein] + H+ + NADPH → NADP+ + Butyryl-ACP (n-C4:0ACP) in the cytosol. enoyl-[acyl-carrier-protein] reductase (NADPH) (n-C4:0) (EC 2.3.1.86), encoded by UM146_10320.
- 2 D-Alanine + ATP ⇌ Phosphate + D-Alanyl-D-alanine + H+ + ADP in the cytosol. D-alanine-D-alanine ligase (reversible) (EC 6.3.2.4), encoded by UM146_15470 or UM146_23245.
- D-Alanyl-D-alanine + UDP-N-acetylmuramoyl-L-alanyl-D-gamma-glutamyl-meso-2,6-diaminopimelate + ATP → Phosphate + UDP-N-acetylmuramoyl-L-alanyl-D-glutamyl-meso-2,6-diaminopimeloyl-D-alanyl-D-alanine + H+ + ADP in the cytosol. UDP-N-acetylmuramoyl-L-alanyl-D-glutamyl-meso-2,6-diaminopimeloyl-D-alanyl-D-alanine synthetase (EC 6.3.2.10), encoded by UM146_23215.
- Undecaprenyl phosphate + UDP-N-acetylmuramoyl-L-alanyl-D-glutamyl-meso-2,6-diaminopimeloyl-D-alanyl-D-alanine → UMP + Undecaprenyl-diphospho-N-acetylmuramoyl-L-alanyl-D-glutamyl-meso-2,6-diaminopimeloyl-D-alanyl-D-alanine in the cytosol. phospho-N-acetylmuramoyl-pentapeptide-transferase (meso-2,6-diaminopimelate) (EC 2.7.8.13), encoded by UM146_23220.
- Undecaprenyl-diphospho-N-acetylmuramoyl-L-alanyl-D-glutamyl-meso-2,6-diaminopimeloyl-D-alanyl-D-alanine + UDP-N-acetyl-D-glucosamine → H+ + Undecaprenyl-diphospho-N-acetylmuramoyl-(N-acetylglucosamine)-L-ala-D-glu-meso-2,6-diaminopimeloyl-D-ala-D-ala + UDP in the cytosol. UDP-N-acetylglucosamine-N-acetylmuramyl-(pentapeptide)pyrophosphoryl-undecaprenol N-acetylglucosamine transferase (EC 2.4.1.227), encoded by UM146_23235.
- Ethanolamine → Acetaldehyde + Ammonium in the cytosol. Ethanolamine ammonia-lyase (EC 4.3.1.7), encoded by UM146_04430 and UM146_04425.
- CoA [cytosol] + Decanoate (n-C10:0) [periplasm] + H+ [periplasm] + ATP [cytosol] → AMP [cytosol] + Decanoyl-CoA (n-C10:0CoA) [cytosol] + Diphosphate [cytosol] + H+ [cytosol]. fatty-acid-CoA ligase (decanoate transport via vectoral Co-A coupling), encoded by UM146_08145 or UM146_08645.
- Decanoyl-CoA (n-C10:0CoA) + H2O → CoA + Decanoate (n-C10:0) + H+ in the cytosol. fatty-acid-CoA thioesterase (decanoate) (EC 3.1.2.2), encoded by UM146_15095.
- Dodecanoate (n-C12:0) [periplasm] + CoA [cytosol] + H+ [periplasm] + ATP [cytosol] → AMP [cytosol] + H+ [cytosol] + Diphosphate [cytosol] + Dodecanoyl-CoA (n-C12:0CoA) [cytosol]. fatty-acid-CoA ligase (dodecanoate transport via vectoral Co-A coupling), encoded by UM146_08645 or UM146_08145.
- Dodecanoyl-CoA (n-C12:0CoA) + H2O → Dodecanoate (n-C12:0) + CoA + H+ in the cytosol. fatty-acid-CoA thioesterase (dodecanoate) (EC 3.1.2.2), encoded by UM146_15095.
- CoA [cytosol] + H+ [periplasm] + tetradecanoate (n-C14:0) [periplasm] + ATP [cytosol] → Tetradecanoyl-CoA (n-C14:0CoA) [cytosol] + AMP [cytosol] + Diphosphate [cytosol] + H+ [cytosol]. fatty-acid-CoA ligase (tetradecanoate transport via vectoral Co-A coupling), encoded by UM146_08645 or UM146_08145.
- Tetradecanoyl-CoA (n-C14:0CoA) + H2O → CoA + tetradecanoate (n-C14:0) + H+ in the cytosol. fatty-acid-CoA thioesterase (tetradecanoate) (EC 3.1.2.2), encoded by UM146_15095.
- tetradecenoate (n-C14:1) [periplasm] + CoA [cytosol] + H+ [periplasm] + ATP [cytosol] → AMP [cytosol] + Tetradecenoyl-CoA (n-C14:1CoA) [cytosol] + Diphosphate [cytosol] + H+ [cytosol]. fatty-acid-CoA ligase (tetradecenoate transport via vectoral Co-A coupling), encoded by UM146_08645 or UM146_08145.
- H2O + Tetradecenoyl-CoA (n-C14:1CoA) → H+ + tetradecenoate (n-C14:1) + CoA in the cytosol. fatty-acid-CoA thioesterase (tetradecenoate), encoded by UM146_15095.
- Hexadecanoate (n-C16:0) [periplasm] + H+ [periplasm] + ATP [cytosol] + CoA [cytosol] → H+ [cytosol] + AMP [cytosol] + Diphosphate [cytosol] + Palmitoyl-CoA (n-C16:0CoA) [cytosol]. fatty-acid-CoA ligase (hexadecanoate transport via vectoral Co-A coupling), encoded by UM146_08645 or UM146_08145.
- Palmitoyl-CoA (n-C16:0CoA) + H2O → CoA + Hexadecanoate (n-C16:0) + H+ in the cytosol. fatty-acid-CoA thioesterase (hexadecanoate) (EC 3.1.2.2, 3.1.2.22), encoded by UM146_15095.
- CoA [cytosol] + Hexadecenoate (n-C16:1) [periplasm] + H+ [periplasm] + ATP [cytosol] → Hexadecenoyl-CoA (n-C16:1CoA) [cytosol] + AMP [cytosol] + H+ [cytosol] + Diphosphate [cytosol]. fatty-acid-CoA ligase (hexadecenoate transport via vectoral Co-A coupling), encoded by UM146_08145 or UM146_08645.
- Hexadecenoyl-CoA (n-C16:1CoA) + H2O → H+ + Hexadecenoate (n-C16:1) + CoA in the cytosol. fatty-acid-CoA thioesterase (hexadecenoate), encoded by UM146_15095.
- CoA [cytosol] + octadecanoate (n-C18:0) [periplasm] + H+ [periplasm] + ATP [cytosol] → Stearoyl-CoA (n-C18:0CoA) [cytosol] + AMP [cytosol] + Diphosphate [cytosol] + H+ [cytosol]. fatty-acid-CoA ligase (octadecanoate transport via vectoral Co-A coupling), encoded by UM146_08645 or UM146_08145.
- Stearoyl-CoA (n-C18:0CoA) + H2O → CoA + octadecanoate (n-C18:0) + H+ in the cytosol. fatty-acid-CoA thioesterase (octadecanoate) (EC 3.1.2.2), encoded by UM146_15095.
- CoA [cytosol] + octadecenoate (n-C18:1) [periplasm] + H+ [periplasm] + ATP [cytosol] → Octadecenoyl-CoA (n-C18:1CoA) [cytosol] + AMP [cytosol] + Diphosphate [cytosol] + H+ [cytosol]. fatty-acid-CoA ligase (octadecenoate transport via vectoral Co-A coupling), encoded by UM146_08145 or UM146_08645.
- Octadecenoyl-CoA (n-C18:1CoA) + H2O → octadecenoate (n-C18:1) + CoA + H+ in the cytosol. fatty-acid-CoA thioesterase (octadecenoate), encoded by UM146_15095.
- Hexanoate (n-C6:0) [periplasm] + H+ [periplasm] + ATP [cytosol] + CoA [cytosol] → H+ [cytosol] + AMP [cytosol] + Diphosphate [cytosol] + Hexanoyl-CoA (n-C6:0CoA) [cytosol]. fatty-acid-CoA ligase (hexanoate transport via vectoral Co-A coupling), encoded by UM146_08145 or UM146_08645.
- Hexanoyl-CoA (n-C6:0CoA) + H2O → CoA + H+ + Hexanoate (n-C6:0) in the cytosol. fatty-acid-CoA thioesterase (hexanoate), encoded by UM146_15095.
- CoA [cytosol] + octanoate (n-C8:0) [periplasm] + H+ [periplasm] + ATP [cytosol] → Octanoyl-CoA (n-C8:0CoA) [cytosol] + AMP [cytosol] + Diphosphate [cytosol] + H+ [cytosol]. fatty-acid-CoA ligase (octanoate transport via vectoral Co-A coupling), encoded by UM146_08145 or UM146_08645.
- H2O + Octanoyl-CoA (n-C8:0CoA) → octanoate (n-C8:0) + H+ + CoA in the cytosol. fatty-acid-CoA thioesterase (octanoate), encoded by UM146_15095.
- Acetyl-CoA + D-Glucosamine 1-phosphate → N-Acetyl-D-glucosamine 1-phosphate + CoA + H+ in the cytosol. glucosamine-1-phosphate N-acetyltransferase (EC 2.3.1.157, 2.3.1.4), encoded by UM146_18840.
- N-Acetyl-D-glucosamine 1-phosphate + H+ + UTP → Diphosphate + UDP-N-acetyl-D-glucosamine in the cytosol. UDP-N-acetylglucosamine diphosphorylase (EC 2.7.7.23), encoded by UM146_18840.
- Undecaprenyl phosphate + UDP-N-acetyl-D-glucosamine → Undecaprenyl diphospho N-acetyl-glucosamine + UMP in the cytosol. UDP-N-acetylglucosamine:undecaprenylphosphate N-acetylglucosamine -1-phosphate transferase, encoded by UM146_19060.
- UDP-N-acetyl-D-mannosaminouronate + Undecaprenyl diphospho N-acetyl-glucosamine → Undecaprenyl-diphospho-N-acetylglucosamine-N-acetylmannosaminuronate + H+ + UDP in the cytosol. UDP-N-acetyl-D-mannosaminuronic acid transferase (EC 2.4.1.180), encoded by UM146_19115.
- Undecaprenyl-diphospho-N-acetylglucosamine-N-acetylmannosaminuronate + dTDP-4-acetamido-4,6-dideoxy-D-galactose → dTDP + H+ + Undecaprenyl-diphospho N-acetylglucosamine-N-acetylmannosaminuronate-N-acetamido-4,6-dideoxy-D-galactose in the cytosol. dTDP-N-4-acetamido-4,6-dideoxy-D-galactose transferase (EC 2.4.1.325), encoded by UM146_19105.
- UDP-N-acetyl-D-glucosamine ⇌ UDP-N-acetyl-D-mannosamine in the cytosol. UDP-N-acetylglucosamine 2-epimerase (EC 5.1.3.14), encoded by UM146_19070.
- UDP-N-acetyl-D-mannosamine + H2O + 2 NAD+ → 2 NADH + 3 H+ + UDP-N-acetyl-D-mannosaminouronate in the cytosol. UDP-N-acetyl-D-mannosamine oxidoreductase (EC 1.1.1.336), encoded by UM146_19075.
- Phosphoenolpyruvate + UDP-N-acetyl-D-glucosamine → Phosphate + UDP-N-acetyl-3-O-(1-carboxyvinyl)-D-glucosamine in the cytosol. UDP-N-acetylglucosamine 1-carboxyvinyltransferase (EC 2.5.1.7), encoded by UM146_00435.
- UDP-N-acetyl-3-O-(1-carboxyvinyl)-D-glucosamine + H+ + NADPH → NADP+ + UDP-N-acetylmuramate in the cytosol. UDP-N-acetylenolpyruvoylglucosamine reductase (EC 1.3.1.98), encoded by UM146_16625.
- L-Alanine + UDP-N-acetylmuramate + ATP → Phosphate + UDP-N-acetylmuramoyl-L-alanine + H+ + ADP in the cytosol. UDP-N-acetylmuramoyl-L-alanine synthetase (EC 6.3.2.8), encoded by UM146_23240.
- D-Glutamate + UDP-N-acetylmuramoyl-L-alanine + ATP → Phosphate + UDP-N-acetylmuramoyl-L-alanyl-D-glutamate + H+ + ADP in the cytosol. UDP-N-acetylmuramoyl-L-alanyl-D-glutamate synthetase (EC 6.3.2.9), encoded by UM146_23225.
- UDP-N-acetylmuramoyl-L-alanyl-D-glutamate + meso-2,6-Diaminoheptanedioate + ATP → Phosphate + UDP-N-acetylmuramoyl-L-alanyl-D-gamma-glutamyl-meso-2,6-diaminopimelate + H+ + ADP in the cytosol. UDP-N-acetylmuramoyl-L-alanyl-D-glutamyl-meso-2,6-diaminopimelate synthetase (EC 6.3.2.13), encoded by UM146_23210.
- dTTP + H+ + D-Glucose 1-phosphate → Diphosphate + dTDPglucose in the cytosol. glucose-1-phosphate thymidylyltransferase (EC 2.7.7.24), encoded by UM146_06600 or UM146_19085.
- dTDPglucose → dTDP-4-dehydro-6-deoxy-D-glucose + H2O in the cytosol. dTDPglucose 4,6-dehydratase (EC 4.2.1.46), encoded by UM146_19080 or UM146_06590.
- dTDP-4-dehydro-6-deoxy-D-glucose + L-Glutamate → 2-Oxoglutarate + dTDP-4-amino-4,6-dideoxy-D-galactose in the cytosol. dTDP-4-amino-4,6-dideoxy-D-glucose transaminase (EC 2.6.1.59), encoded by UM146_19095.
- dTDP-4-amino-4,6-dideoxy-D-galactose + Acetyl-CoA → CoA + H+ + dTDP-4-acetamido-4,6-dideoxy-D-galactose in the cytosol. dTDP-4-amino-4,6-dideoxy-D-glucose acetyltransferase (EC 2.3.1.210), encoded by UM146_19090.
- dTDP-4-dehydro-6-deoxy-D-glucose → dTDP-4-dehydro-6-deoxy-L-mannose in the cytosol. dTDP 4 dehydrorhamnose 3 5 epimerase (EC 5.1.3.13), encoded by UM146_06605.
- dTDP-4-dehydro-6-deoxy-L-mannose + H+ + NADPH → NADP+ + dTDP-L-rhamnose in the cytosol. dTDP-4-dehydrorhamnose reductase (EC 1.1.1.133), encoded by UM146_06595.
- D-Glucose 1-phosphate + H+ + UTP → Diphosphate + UDPglucose in the cytosol. UTP-glucose-1-phosphate uridylyltransferase (irreversible) (EC 2.7.7.64, 2.7.7.9), encoded by UM146_10890.
- H2O + 2 NAD+ + UDPglucose → 2 NADH + 3 H+ + UDP-D-glucuronate in the cytosol. UDPglucose 6-dehydrogenase (EC 1.1.1.22), encoded by UM146_06655.
- D-Fructose 6-phosphate + L-Glutamine → D-Glucosamine 6-phosphate + L-Glutamate in the cytosol. glutamine-fructose-6-phosphate transaminase (EC 2.6.1.16), encoded by UM146_18835.
- D-Glucosamine 1-phosphate ⇌ D-Glucosamine 6-phosphate in the cytosol. phosphoglucosamine mutase (EC 5.4.2.10), encoded by UM146_00500.
- D-Glutamate ⇌ L-Glutamate in the cytosol. glutamate racemase (EC 5.1.1.3), encoded by UM146_20110.
- 1D-myo-Inositol 1-phosphate + H2O → Phosphate + myo-Inositol in the cytosol. myo-inositol 1-phosphatase (EC 3.1.3.25), encoded by UM146_04035.
- Undecaprenyl diphosphate + H2O → Phosphate + H+ + Undecaprenyl phosphate in the cytosol. undecaprenyl-diphosphatase, encoded by UM146_13445 or UM146_10380 or UM146_01015.
- uridine 5''-diphospho-{beta}-4-deoxy-4-amino-L-arabinose + Undecaprenyl phosphate → undecaprenyl phosphate-4-amino-4-deoxy-L-arabinose + UDP in the cytosol. Undecaprenyl phosphate 4-amino-4-deoxy L-arabinose synthase, encoded by UM146_05530.
- Undecaprenyl diphosphate + H2O → Phosphate + Undecaprenyl phosphate + H+ in the periplasm. undecaprenyl-diphosphatase (periplasm), encoded by UM146_10380 or UM146_01015 or UM146_13445.
- GDP-4-dehydro-6-deoxy-D-mannose → GDP-4-oxo-L-fucose in the cytosol. GDP-4-dehydro-6-deoxy-D-mannose epimerase (EC 5), encoded by UM146_06530.
- GDP-4-oxo-L-fucose + H+ + NADPH → GDP-L-fucose + NADP+ in the cytosol. GDP-4-oxo-L-fucose reductase (EC 1.1.1.271), encoded by UM146_06530.
- H2O + GDP-D-mannose → D-Mannose + GDP + H+ in the cytosol. GDP-mannose mannosyl hydrolase, encoded by UM146_06535.
- GDP-D-mannose + H2O → D-Mannose 1-phosphate + 2 H+ + GMP in the cytosol. GDP-mannose phyrophosphatase (EC 3.6.1.-, 3.6.1.21), encoded by UM146_04340.
- D-Mannose 1-phosphate + GDP + H+ → Phosphate + GDP-D-mannose in the cytosol. mannose-1-phosphate guanylyltransferase (GDP) (EC 2.7.7.22), encoded by UM146_06550.
- GDP-D-mannose → GDP-4-dehydro-6-deoxy-D-mannose + H2O in the cytosol. GDP-D-mannose dehydratase (EC 4.2.1.47), encoded by UM146_06525.

Subsystem: Cell Envelope Biosynthesis